A KEGG organism pathway
Organism: Mycolicibacterium smegmatis INHR1 (Prokaryotes > Bacteria > Actinomycetota > Mycolicibacterium)
Projected from a reference pathway through KEGG orthologs, so not all of it need apply to this organism.

Genes
  LI99_31055: N-acetylmuramoyl-L-alanine amidase [K01448; EC 3.5.1.28]
  LI99_34240: N-acetylmuramoyl-L-alanine amidase [K01448; EC 3.5.1.28]
  LI99_25080: serine protease [K04771; EC 3.4.21.107]
  LI99_31095: serine protease [K04771; EC 3.4.21.107]
  LI99_00120: peptidylprolyl isomerase [K03767; EC 5.2.1.8]

This pathway is Cationic antimicrobial peptide (CAMP) resistance - Mycolicibacterium smegmatis INHR1.
KEGG pathway msn01503
Class: Human Diseases > Drug resistance: antimicrobial
